A KEGG organism pathway
Organism: Enterococcus faecalis ATCC 29212 (Prokaryotes > Bacteria > Bacilli > Enterococcus)
The steps and any description are KEGG's general ones. This genome's genes are matched to them by orthology.

Reaction sequence 1:
1) alpha-D-Glucose => alpha-D-Glucose 6-phosphate. ATP + alpha-D-Glucose <=> ADP + alpha-D-Glucose 6-phosphate (R01786, EC 2.7.1.2). Catalysed by glucokinase: DR75_1479.
2) alpha-D-Glucose 6-phosphate <=> D-Fructose 6-phosphate (R13199, EC 5.3.1.9). Catalysed by glucose-6-phosphate isomerase: DR75_490.
3) D-Fructose 6-phosphate => D-Fructose 1,6-bisphosphate. ATP + D-Fructose 6-phosphate <=> ADP + D-Fructose 1,6-bisphosphate (R00756, EC 2.7.1.11). Catalysed by 6-phosphofructokinase 1: pfkA (DR75_104).
4) D-Fructose 1,6-bisphosphate <=> Glycerone phosphate + D-Glyceraldehyde 3-phosphate (R01068, EC 4.1.2.13). Catalysed by fructose-bisphosphate aldolase, class II: fba (DR75_238).
5) Glycerone phosphate <=> D-Glyceraldehyde 3-phosphate. D-Glyceraldehyde 3-phosphate <=> Glycerone phosphate (R01015, EC 5.3.1.1). Catalysed by triosephosphate isomerase (TIM): tpiA (DR75_923).
6) D-Glyceraldehyde 3-phosphate <=> 3-Phospho-D-glyceroyl phosphate. D-Glyceraldehyde 3-phosphate + Orthophosphate + NAD+ <=> 3-Phospho-D-glyceroyl phosphate + NADH + H+ (R01061, EC 1.2.1.12). Catalysed by glyceraldehyde 3-phosphate dehydrogenase (phosphorylating): gap (DR75_532), gap (DR75_925).
7) 3-Phospho-D-glyceroyl phosphate <=> 3-Phospho-D-glycerate. ATP + 3-Phospho-D-glycerate <=> ADP + 3-Phospho-D-glyceroyl phosphate (R01512, EC 2.7.2.3). Catalysed by phosphoglycerate kinase: pgk (DR75_924).
8) 3-Phospho-D-glycerate <=> 2-Phospho-D-glycerate. 2-Phospho-D-glycerate <=> 3-Phospho-D-glycerate (R01518, EC 5.4.2.11). Catalysed by 2,3-bisphosphoglycerate-dependent phosphoglycerate mutase: DR75_2221, DR75_2539.
9) 2-Phospho-D-glycerate <=> Phosphoenolpyruvate. 2-Phospho-D-glycerate <=> Phosphoenolpyruvate + H2O (R00658, EC 4.2.1.11). Catalysed by enolase 1/2/3: eno (DR75_922).
10) Phosphoenolpyruvate => Pyruvate. ATP + Pyruvate <=> ADP + Phosphoenolpyruvate (R00200, EC 2.7.1.40). Catalysed by pyruvate kinase: pyk (DR75_105).

Reaction sequence 2:
1) Pyruvate + Thiamin diphosphate => 2-(alpha-Hydroxyethyl)thiamine diphosphate. Pyruvate + Thiamin diphosphate <=> 2-(alpha-Hydroxyethyl)thiamine diphosphate + CO2 (R00014, EC 1.2.4.1). Catalysed by pyruvate dehydrogenase E1 component subunit alpha: pdhA (DR75_427); pyruvate dehydrogenase E1 component subunit beta: pdhB (DR75_428).
2) 2-(alpha-Hydroxyethyl)thiamine diphosphate + Enzyme N6-(lipoyl)lysine <=> [Dihydrolipoyllysine-residue acetyltransferase] S-acetyldihydrolipoyllysine + Thiamin diphosphate (R03270, EC 1.2.4.1). Catalysed by pyruvate dehydrogenase E1 component subunit alpha: pdhA; pyruvate dehydrogenase E1 component subunit beta: pdhB.
3) [Dihydrolipoyllysine-residue acetyltransferase] S-acetyldihydrolipoyllysine <=> Acetyl-CoA + Enzyme N6-(dihydrolipoyl)lysine. Acetyl-CoA + Enzyme N6-(dihydrolipoyl)lysine <=> CoA + [Dihydrolipoyllysine-residue acetyltransferase] S-acetyldihydrolipoyllysine (R02569, EC 2.3.1.12). Catalysed by pyruvate dehydrogenase E2 component (dihydrolipoyllysine-residue acetyltransferase): pdhC (DR75_429).
Alternative to steps 1-3: Pyruvate => Acetyl-CoA. Pyruvate + CoA + NAD+ <=> Acetyl-CoA + CO2 + NADH + H+ (R00209, EC 1.2.1.104). Catalysed by pyruvate dehydrogenase E1 component subunit alpha: pdhA; pyruvate dehydrogenase E1 component subunit beta: pdhB; dihydrolipoyl dehydrogenase: lpdA (DR75_430), lpdA (DR75_660); pyruvate dehydrogenase E2 component (dihydrolipoyllysine-residue acetyltransferase): pdhC. Alternatively: 2 Reduced ferredoxin + Acetyl-CoA + CO2 + 2 H+ <=> 2 Oxidized ferredoxin + Pyruvate + CoA (R01196, EC 1.2.7.1). Catalysed by pyruvate-ferredoxin/flavodoxin oxidoreductase: nifJ (DR75_1267), nifJ (DR75_995). Alternatively: Pyruvate + CoA + Oxidized flavodoxin <=> Acetyl-CoA + CO2 + Reduced flavodoxin (R10866, EC 1.2.8.1). Catalysed by pyruvate-ferredoxin/flavodoxin oxidoreductase: nifJ.
4) Enzyme N6-(dihydrolipoyl)lysine <=> Enzyme N6-(lipoyl)lysine. Enzyme N6-(dihydrolipoyl)lysine + NAD+ <=> Enzyme N6-(lipoyl)lysine + NADH + H+ (R07618, EC 1.8.1.4). Catalysed by dihydrolipoyl dehydrogenase: lpdA.

Further reactions:
D-Fructose 1,6-bisphosphate => D-Fructose 6-phosphate. D-Fructose 1,6-bisphosphate + H2O <=> D-Fructose 6-phosphate + Orthophosphate (R00762, EC 3.1.3.11). Catalysed by fructose-1,6-bisphosphatase III: fbp (DR75_507).
alpha-D-Glucose <=> beta-D-Glucose (R01602, EC 5.1.3.3). Catalysed by aldose 1-epimerase: galM (DR75_144), DR75_8.
beta-D-Glucose => beta-D-Glucose 6-phosphate. ATP + beta-D-Glucose <=> ADP + beta-D-Glucose 6-phosphate (R01600, EC 2.7.1.2). Catalysed by glucokinase: DR75_1479.
alpha-D-Glucose 6-phosphate <=> beta-D-Glucose 6-phosphate (R02739, EC 5.3.1.9). Catalysed by glucose-6-phosphate isomerase: DR75_490.
alpha-D-Glucose 6-phosphate <=> beta-D-Fructose 6-phosphate (R02740, EC 5.3.1.9). Catalysed by glucose-6-phosphate isomerase: DR75_490.
Pyruvate <=> Phosphoenolpyruvate. ATP + Pyruvate + Orthophosphate <=> AMP + Phosphoenolpyruvate + Diphosphate (R00206, EC 2.7.9.1). Catalysed by pyruvate, orthophosphate dikinase: ppdK (DR75_84).
Acetaldehyde <=> Acetate. Acetaldehyde + NAD+ + H2O <=> Acetate + NADH + H+ (R00710, EC 1.2.1.3). Catalysed by aldehyde dehydrogenase (NAD+): DR75_2276.
(S)-Lactate <=> Pyruvate. (S)-Lactate + NAD+ <=> Pyruvate + NADH + H+ (R00703, EC 1.1.1.27). Catalysed by L-lactate dehydrogenase: DR75_2277, DR75_2589.
Ethanol <=> Acetaldehyde. Ethanol + NAD+ <=> Acetaldehyde + NADH + H+ (R00754, EC 1.1.1.1). Catalysed by acetaldehyde dehydrogenase / alcohol dehydrogenase: DR75_2836.
D-Glucose 1-phosphate <=> alpha-D-Glucose 6-phosphate (R00959, EC 5.4.2.2). Catalysed by phosphoglucomutase: DR75_1171.
D-Glucose => alpha-D-Glucose 6-phosphate. Protein N(pi)-phospho-L-histidine + D-Glucose <=> Protein histidine + alpha-D-Glucose 6-phosphate (R02738, EC 2.7.1.199). Catalysed by sugar PTS system EIIA component: ptbA (DR75_1184), ptbA (DR75_2499); glucose PTS system EIICB or EIICBA component: DR75_2498; maltose/glucose PTS system EIICB component: DR75_2076.
Salicin => Salicin 6-phosphate. Protein N(pi)-phospho-L-histidine + Salicin <=> Protein histidine + Salicin 6-phosphate (R04394, EC 2.7.1.-). Catalysed by sugar PTS system EIIA component: ptbA.
Salicin 6-phosphate => beta-D-Glucose 6-phosphate. Salicin 6-phosphate + H2O <=> Salicyl alcohol + beta-D-Glucose 6-phosphate (R05134, EC 3.2.1.86). Catalysed by 6-phospho-beta-glucosidase: DR75_484; 6-phospho-beta-glucosidase: bglH (DR75_1304), DR75_2320, bglA (DR75_2321), DR75_2339, bglC (DR75_307), DR75_609, gmuD (DR75_79).
Arbutin => Arbutin 6-phosphate. Protein N(pi)-phospho-L-histidine + Arbutin <=> Protein histidine + Arbutin 6-phosphate (R05132, EC 2.7.1.-). Catalysed by sugar PTS system EIIA component: ptbA.
Arbutin 6-phosphate => beta-D-Glucose 6-phosphate. Arbutin 6-phosphate + H2O <=> Hydroquinone + beta-D-Glucose 6-phosphate (R05133, EC 3.2.1.86). Catalysed by 6-phospho-beta-glucosidase: DR75_484; 6-phospho-beta-glucosidase: bglH, DR75_2320, bglA, DR75_2339, bglC, DR75_609, gmuD.

Name of this pathway: Glycolysis / Gluconeogenesis - Enterococcus faecalis ATCC 29212
KEGG pathway efq00010
Class: Metabolism > Carbohydrate metabolism

Modules complete in this genome:
Glycolysis, core module involving three-carbon compounds (M00002)
Glycolysis (Embden-Meyerhof pathway), glucose => pyruvate (M00001)
Pyruvate oxidation, pyruvate => acetyl-CoA (M00307)
